GCF_009874095.1 (pascalaldo/bigg_models_data): Threonine and Lysine Metabolism
Organism: an organism or community that the file does not name
13 reactions and 19 genes.
The model file names no subsystems; reactions are grouped by the subsystem or pathway that their identifiers have in BiGG, VMH, KEGG or MetaCyc, so a group may be only a fragment of its pathway.

1. Aspartate kinase (ASPK), EC 2.7.2.4
   L-Aspartate + ATP ⇌ 4-Phospho-L-aspartate + ADP  (cytosol)
   Genes: CLOINNGCF_009874095_00625 or CLOINNGCF_009874095_03750 or CLOINNGCF_009874095_11800 or CLOINNGCF_009874095_12285
   Rhea 23776, 23777; KEGG R00480; MetaNetX MNXR96085

2. Aspartate-semialdehyde dehydrogenase (ASAD), EC 1.2.1.11
   L-Aspartate 4-semialdehyde + Nicotinamide adenine dinucleotide phosphate + Phosphate ⇌ 4-Phospho-L-aspartate + H+ + Nicotinamide adenine dinucleotide phosphate - reduced  (cytosol)
   Genes: CLOINNGCF_009874095_11805
   Rhea 24284, 24285; KEGG R02291; MetaNetX MNXR96039

3. Homoserine dehydrogenase (NADPH) (HSDy), EC 1.1.1.3
   L-Homoserine + Nicotinamide adenine dinucleotide phosphate ⇌ L-Aspartate 4-semialdehyde + H+ + Nicotinamide adenine dinucleotide phosphate - reduced  (cytosol)
   Genes: CLOINNGCF_009874095_11795
   Rhea 15761, 15762; KEGG R01775; MetaNetX MNXR100734

4. Dihydrodipicolinate synthase (DHDPS)
   L-Aspartate 4-semialdehyde + Pyruvate → 2,3-Dihydrodipicolinate + 2 H2O + H+  (cytosol)
   Genes: CLOINNGCF_009874095_00615 or CLOINNGCF_009874095_05260 or CLOINNGCF_009874095_09145
   Rhea 14845, 14846; MetaNetX MNXR125801

5. Dihydrodipicolinate reductase (NADPH) (DHDPRy), EC 1.3.1.26
   2,3-Dihydrodipicolinate + H+ + Nicotinamide adenine dinucleotide phosphate - reduced → Nicotinamide adenine dinucleotide phosphate + 2,3,4,5-Tetrahydrodipicolinate  (cytosol)
   Genes: CLOINNGCF_009874095_00610
   MetaNetX MNXR134418

6. Tetrahydrodipicolinate succinylase (THDPS), EC 2.3.1.117
   H2O + Succinyl-CoA + 2,3,4,5-Tetrahydrodipicolinate → Coenzyme A + N-Succinyl-2-L-amino-6-oxoheptanedioate  (cytosol)
   Genes: CLOINNGCF_009874095_00605
   Rhea 17325, 17326; KEGG R04365; MetaNetX MNXR104806

7. Succinyldiaminopimelate transaminase (SDPTA), EC 2.6.1.17
   2-Oxoglutarate + N-Succinyl-LL-2,6-diaminoheptanedioate ⇌ L-Glutamate + N-Succinyl-2-L-amino-6-oxoheptanedioate  (cytosol)
   Genes: CLOINNGCF_009874095_18965 or CLOINNGCF_009874095_21655
   Rhea 11960, 11961; KEGG R04475; MetaNetX MNXR104301

8. Homoserine kinase (HSK), EC 2.7.1.39
   ATP + L-Homoserine → ADP + H+ + O-Phospho-L-homoserine  (cytosol)
   Genes: CLOINNGCF_009874095_11785
   Rhea 13985, 13986; KEGG R01771; MetaNetX MNXR100737

9. Threonine synthase (THRS), EC 4.2.3.1
   H2O + O-Phospho-L-homoserine → Phosphate + L-Threonine  (cytosol)
   Genes: CLOINNGCF_009874095_11790
   Rhea 10840, 10841; KEGG R01466; MetaNetX MNXR104846

10. Threonine aldolase (THRA), EC 4.1.2.48, 4.1.2.5
   L-Threonine → Acetaldehyde + Glycine  (cytosol)
   Genes: CLOINNGCF_009874095_21735
   Rhea 19625, 19626; KEGG R00751; MetaNetX MNXR104833

11. Succinyl-diaminopimelate desuccinylase (SDPDS), EC 3.5.1.18
   H2O + N-Succinyl-LL-2,6-diaminoheptanedioate → LL-2,6-Diaminoheptanedioate + Succinate  (cytosol)
   Genes: CLOINNGCF_009874095_09200
   Rhea 22608, 22609; KEGG R02734; MetaNetX MNXR104300

12. Diaminopimelate epimerase (DAPE), EC 5.1.1.7
   LL-2,6-Diaminoheptanedioate ⇌ Meso-2,6-Diaminoheptanedioate  (cytosol)
   Genes: CLOINNGCF_009874095_00620
   Rhea 15393, 15394; KEGG R02735; MetaNetX MNXR97143

13. Diaminopimelate decarboxylase (DAPDC), EC 4.1.1.20
   Meso-2,6-Diaminoheptanedioate + H+ → CO2 + L-Lysine  (cytosol)
   Genes: CLOINNGCF_009874095_00630
   Rhea 15101, 15102; KEGG R00451; MetaNetX MNXR97141

Genes: CLOINNGCF_009874095_11805, CLOINNGCF_009874095_00625, CLOINNGCF_009874095_03750, CLOINNGCF_009874095_11800, CLOINNGCF_009874095_12285, CLOINNGCF_009874095_00630, CLOINNGCF_009874095_00620, CLOINNGCF_009874095_00610, CLOINNGCF_009874095_00615, CLOINNGCF_009874095_05260, CLOINNGCF_009874095_09145, CLOINNGCF_009874095_11795, CLOINNGCF_009874095_11785, CLOINNGCF_009874095_09200, CLOINNGCF_009874095_18965, CLOINNGCF_009874095_21655, CLOINNGCF_009874095_00605, CLOINNGCF_009874095_21735, CLOINNGCF_009874095_11790